# De Novo Triacylglycerol Biosynthesis TG(18:1(11Z)/18:0/18:2(9Z,12Z)) (PW168933)

Organism: Rattus norvegicus
Category: Metabolic
Propagated by homology from PW016935

## Summary
A triglyceride (TG, triacylglycerol, TAG, or triacylglyceride) is an ester derived from glycerol and three fatty acids. Triglycerides are the main constituents of body fat in humans and other animals, as well as vegetable fat. They are also present in the blood to enable the bidirectional transference of adipose fat and blood glucose from the liver, and are a major component of human skin oils. (Wikipedia) De novo biosynthesis of triglycerides is also known as the phosphatidic acid pathway, and it is mainly associated with the liver and adipose tissue. All membrane-localized enzymes are coloured dark green in the image. First, dihydroxyacetone phosphate (or glycerone phosphate) from glycolysis is used by the cytosolic enzyme glycerol-3-phosphate dehydrogenase [NAD(+)] to synthesize sn-glycerol 3-phosphate. Second, the mitochondrial outer membrane enzyme glycerol-3-phosphate acyltransferase esterifies an acyl-group to the sn-1 position of sn-glycerol 3-phosphate to form 1-acyl-sn-glycerol 3-phosphate (lysophosphatidic acid or LPA). The next three steps are localized to the endoplasmic reticulum membrane. The enzyme 1-acyl-sn-glycerol-3-phosphate acyltransferase converts LPA into phosphatidic acid (1,2-diacyl-sn-glycerol 3-phosphate) by esterifying an acyl-group to the sn-2 position of the glycerol backbone. Next, magnesium-dependent phosphatidate phosphatase catalyzes the conversion of phosphatidic acid into diacylglycerol. Last, the enzyme diacylglycerol O-acyltransferase synthesizes triacylglycerol from diacylglycerol and a fatty acyl-CoA.

## Proteins
Glycerol-3-phosphate dehydrogenase [NAD(+)], cytoplasmic (Gpd1, Q5I0F4)

## Metabolites
cis-Vaccenoyl-CoA; Coenzyme A; DG(18:1(11Z)/18:0/0:0); Dihydroxyacetone phosphate; Glycerol 3-phosphate; Hydrogen Ion; Linoleoyl-CoA; LysoPA(18:1(11Z)/0:0); NAD; NADH; PA(18:1(11Z)/18:0); Phosphate; Stearoyl-CoA; TG(18:1(11Z)/18:0/18:2(9Z,12Z))[iso6]; Water

## Reactions among these elements
1. Dihydroxyacetone phosphate + NADH => Glycerol 3-phosphate + NAD; enzyme: Glycerol-3-phosphate dehydrogenase [NAD(+)], cytoplasmic
2. cis-Vaccenoyl-CoA + Glycerol 3-phosphate => Coenzyme A + LysoPA(18:1(11Z)/0:0); enzyme: Glycerol-3-phosphate acyltransferase (Gpat2), glycerol-3-phosphate acyltransferase
3. LysoPA(18:1(11Z)/0:0) + Stearoyl-CoA => Coenzyme A + PA(18:1(11Z)/18:0); enzyme: 1-Acyl-sn-glycerol-3-phosphate acyltransferase
4. PA(18:1(11Z)/18:0) + Water => DG(18:1(11Z)/18:0/0:0) + Phosphate; enzyme: Phosphatidate phosphatase
5. DG(18:1(11Z)/18:0/0:0) + Linoleoyl-CoA => TG(18:1(11Z)/18:0/18:2(9Z,12Z))[iso6] + Coenzyme A; enzyme: Diacylglycerol O-acyltransferase